Glutamate metabolism in Clostridiaceae nov ERR2221345
Subsystem of AGORA2 Clostridiaceae nov ERR2221345, a genome-scale metabolic model of Clostridiaceae nov ERR2221345, version 2.01. It holds 5 reactions and 8 genes.

- D-Glutamate <=> L-glutamate in the cytosol. glutamate racemase (EC 5.1.1.3), encoded by ERR2221345.contigs.RAST.CDS.685. MetaNetX MNXR31606.
- ATP + L-glutamate + Ammonium => ADP + L-glutamine + proton + hydrogenphosphate in the cytosol. Glutamine Synthetase (EC 6.3.1.2), encoded by ERR2221345.contigs.RAST.CDS.3134. Rhea 16172; KEGG R00253; MetaNetX MNXR100024.
- L-glutamine + Water => L-glutamate + Ammonium in the cytosol. glutaminase (EC 1.4.1.13, 1.4.7.1, 3.5.1.2, 3.5.1.38, 4.3.3.6, 6.3.4.2, 6.3.5.2, 6.3.5.4, 6.3.5.5), encoded by ERR2221345.contigs.RAST.CDS.3161 or ERR2221345.contigs.RAST.CDS.2122. Rhea 15892; KEGG R00256; MetaNetX MNXR100030.
- L-glutamate + Water + Nicotinamide adenine dinucleotide phosphate <=> 2-Oxoglutarate + proton + Nicotinamide adenine dinucleotide phosphate - reduced + Ammonium in the cytosol. glutamate dehydrogenase (NADP) (EC 1.4.1.4), encoded by ERR2221345.contigs.RAST.CDS.2932. MetaNetX MNXR82980.
- 2 L-glutamate + Nicotinamide adenine dinucleotide phosphate <=> 2-Oxoglutarate + L-glutamine + proton + Nicotinamide adenine dinucleotide phosphate - reduced in the cytosol. L-Glutamate:NADP+ oxidoreductase (transaminating) (EC 1.4.1.13), encoded by ERR2221345.contigs.RAST.CDS.397 and (ERR2221345.contigs.RAST.CDS.1936 or ERR2221345.contigs.RAST.CDS.3120). MetaNetX MNXR31609.